Thiamine metabolism in Megamonas funiformis
Subsystem of 437897.0 (lanl/friendlyNets), a genome-scale metabolic model of Megamonas funiformis. It holds 8 reactions and 6 genes.
The model file names no subsystems; reactions are grouped by the subsystem or pathway that their identifiers have in BiGG, VMH, KEGG or MetaCyc, so a group may be only a fragment of its pathway.

reaction | equation | compartment | EC | gene rule | PMID
rxn02484_c0: ATP:4-amino-5-hydroxymethyl-2-methylpyrimidine 5-phosphotransferase | Toxopyrimidine + ATP -> 4-Amino-5-phosphomethyl-2-methylpyrimidine + ADP + H+ | cytosol | 2.7.1.49 | QIB61127.1 | -
rxn03108_c0: ATP:4-amino-2-methyl-5-phosphomethylpyrimidine phosphotransferase | ATP + H+ + 4-Amino-5-phosphomethyl-2-methylpyrimidine -> ADP + 4-Amino-2-methyl-5-diphosphomethylpyrimidine | cytosol | 2.7.4.7 | QIB61127.1 | -
rxn02305_c0: 2-methyl-4-amino-5-hydroxymethylpyrimidine-diphosphate:4-methyl-5-(2-phosphoethyl)-thiazole 2-methyl-4-aminopyridine-5-methenyltransferase | 4-Methyl-5--2-phosphoethyl-thiazole + 4-Amino-2-methyl-5-diphosphomethylpyrimidine -> Thiamine phosphate + PPi | cytosol | 2.5.1.3 | QIB59144.1 | -
rxn23042_c0: thiamine-phosphate diphosphorylase | 2-(2-Carboxy-4-methylthiazol-5-yl)ethyl phosphate + 2 H+ + 4-Amino-2-methyl-5-diphosphomethylpyrimidine -> CO2 + PPi + Thiamine phosphate | cytosol | 2.5.1.3 | QIB59144.1 | -
rxn20643_c0: thiC (gene name) | S-Adenosyl-L-methionine + AIR <-> CO + Formate + L-Methionine + H+ + 4-Amino-5-phosphomethyl-2-methylpyrimidine + 5'-Deoxyadenosine | cytosol | 4.1.99.17 | QIB59039.1 | -
rxn00440_c0: ATP:thiamine diphosphotransferase | Thiamin + ATP -> TPP + AMP + H+ | cytosol | 2.7.6.2 | QIB60007.1 | -
rxn03909_c0: 1-Deoxy-D-xylulose-5-phosphate pyruvate-lyase (carboxylating) | Pyruvate + H+ + Glyceraldehyde3-phosphate -> CO2 + 1-deoxy-D-xylulose5-phosphate | cytosol | 2.2.1.7 | QIB60051.1 | -
rxn03075_c0: ATP:4-methyl-5-(2-hydroxyethyl)-thiazole 2-phosphotransferase | 4-Methyl-5--2-hydroxyethyl-thiazole + ATP -> ADP + H+ + 4-Methyl-5--2-phosphoethyl-thiazole | cytosol | 2.7.1.50 | QIB61128.1 | -